Cardiolipin Biosynthesis CL(13:0/i-19:0/22:0/22:0) (SMP0198571)

Organism: Homo sapiens
Category: Metabolic

Summary
Cardiolipin (CL) is an important component of the inner mitochondrial membrane where it constitutes about 20% of the total lipid composition. It is essential for the optimal function of numerous enzymes that are involved in mitochondrial energy metabolism (Wikipedia). Cardiolipin biosynthesis occurs mainly in the mitochondria, but there also exists an alternative synthesis route for CDP-diacylglycerol that takes place in the endoplasmic reticulum. This second route may supplement this pathway. All membrane-localized enzymes are coloured dark green in the image. First, dihydroxyacetone phosphate (or glycerone phosphate) from glycolysis is used by the cytosolic enzyme glycerol-3-phosphate dehydrogenase [NAD(+)] to synthesize sn-glycerol 3-phosphate. Second, the mitochondrial outer membrane enzyme glycerol-3-phosphate acyltransferase esterifies an acyl-group to the sn-1 position of sn-glycerol 3-phosphate to form 1-acyl-sn-glycerol 3-phosphate (lysophosphatidic acid or LPA). Third, the enzyme 1-acyl-sn-glycerol-3-phosphate acyltransferase converts LPA into phosphatidic acid (PA or 1,2-diacyl-sn-glycerol 3-phosphate) by esterifying an acyl-group to the sn-2 position of the glycerol backbone. PA is then transferred to the inner mitochondrial membrane to continue cardiolipin synthesis. Fourth, magnesium-dependent phosphatidate cytidylyltransferase catalyzes the conversion of PA into CDP-diacylglycerol. Fifth, CDP-diacylglycerol--glycerol-3-phosphate 3-phosphatidyltransferase synthesizes phosphatidylglycerophosphate (PGP). Sixth, phosphatidylglycerophosphatase and protein-tyrosine phosphatase dephosphorylates PGP to form phosphatidylglycerol (PG). Last, cardiolipin synthase catalyzes the synthesis of cardiolipin by transferring a phosphatidyl group from a second CDP-diacylglycerol to PG. It requires a divalent metal cation cofactor.

Proteins
Glycerol-3-phosphate dehydrogenase [NAD(+)], cytoplasmic (GPD1, P21695); 1-Acyl-sn-glycerol-3-phosphate acyltransferase epsilon (AGPAT5, Q9NUQ2); Phosphatidate cytidylyltransferase 2 (CDS2, O95674); CDP-diacylglycerol--glycerol-3-phosphate 3-phosphatidyltransferase, mitochondrial (PGS1, Q32NB8); Phosphatidylglycerophosphatase and protein-tyrosine phosphatase 1 (PTPMT1, Q8WUK0); Cardiolipin synthase (CRLS1, Q9UJA2); Glycerol-3-phosphate acyltransferase

Genes in the diagram
GPAM

Metabolites
CDP-DG(22:0/22:0); Coenzyme A; Cytidine monophosphate; Cytidine triphosphate; Dihydroxyacetone phosphate; Glycerol 3-phosphate; Hydrogen Ion; Isononadecanoyl-CoA; NAD; NADH; PG(16:0/16:0); Phosphate; Pyrophosphate; Tridecanoyl-CoA; Water

Reactions among these elements
1. Dihydroxyacetone phosphate + NADH => Glycerol 3-phosphate + NAD; catalysed by Glycerol-3-phosphate dehydrogenase [NAD(+)], cytoplasmic (GPD1)

References
PMID 16678169, PMID 21173190, PMID 22409430, PMID 18238778, PMID 24549054, PMID 7772607, PMID 14702039, PMID 17974005